Cardiolipin Biosynthesis CL(i-13:0/a-15:0/i-24:0/i-22:0)[rac] (SMP0417886)

Organism: Mus musculus
Category: Metabolite Pathway / Metabolic

Summary
Cardiolipin (CL) is an important component of the inner mitochondrial membrane where it constitutes about 20% of the total lipid composition. It is essential for the optimal function of numerous enzymes that are involved in mitochondrial energy metabolism (Wikipedia). Cardiolipin biosynthesis occurs mainly in the mitochondria, but there also exists an alternative synthesis route for CDP-diacylglycerol that takes place in the endoplasmic reticulum. This second route may supplement this pathway. All membrane-localized enzymes are coloured dark green in the image. First, dihydroxyacetone phosphate (or glycerone phosphate) from glycolysis is used by the cytosolic enzyme glycerol-3-phosphate dehydrogenase [NAD(+)] to synthesize sn-glycerol 3-phosphate. Second, the mitochondrial outer membrane enzyme glycerol-3-phosphate acyltransferase esterifies an acyl-group to the sn-1 position of sn-glycerol 3-phosphate to form 1-acyl-sn-glycerol 3-phosphate (lysophosphatidic acid or LPA). Third, the enzyme 1-acyl-sn-glycerol-3-phosphate acyltransferase converts LPA into phosphatidic acid (PA or 1,2-diacyl-sn-glycerol 3-phosphate) by esterifying an acyl-group to the sn-2 position of the glycerol backbone. PA is then transferred to the inner mitochondrial membrane to continue cardiolipin synthesis. Fourth, magnesium-dependent phosphatidate cytidylyltransferase catalyzes the conversion of PA into CDP-diacylglycerol. Fifth, CDP-diacylglycerol--glycerol-3-phosphate 3-phosphatidyltransferase synthesizes phosphatidylglycerophosphate (PGP). Sixth, phosphatidylglycerophosphatase and protein-tyrosine phosphatase dephosphorylates PGP to form phosphatidylglycerol (PG). Last, cardiolipin synthase catalyzes the synthesis of cardiolipin by transferring a phosphatidyl group from a second CDP-diacylglycerol to PG. It requires a divalent metal cation cofactor.

Reactions among these elements
1. Dihydroxyacetone phosphate + NADH => Glycerol 3-phosphate + NAD; catalyst: Glycerol-3-phosphate dehydrogenase [NAD(+)], cytoplasmic (Gpd1)
2. Isotridecanoyl-CoA + Glycerol 3-phosphate => Coenzyme A + LysoPA(i-13:0/0:0); catalyst: Glycerol-3-phosphate acyltransferase
3. LysoPA(i-13:0/0:0) + Anteisopentadecanoyl-CoA => PA(i-13:0/a-15:0) + Coenzyme A; catalyst: 1-Acyl-sn-glycerol-3-phosphate acyltransferase epsilon
4. Cytidine triphosphate + PA(i-13:0/a-15:0) => Pyrophosphate + CDP-DG(i-13:0/a-15:0); catalyst: Phosphatidate cytidylyltransferase 2
5. CDP-DG(i-13:0/a-15:0) + Glycerol 3-phosphate => PGP(i-13:0/a-15:0) + Cytidine monophosphate; catalyst: CDP-diacylglycerol--glycerol-3-phosphate 3-phosphatidyltransferase, mitochondrial

Proteins
Glycerol-3-phosphate dehydrogenase [NAD(+)], cytoplasmic (Gpd1, P13707); Glycerol-3-phosphate dehydrogenase [NAD(+)], cytoplasmic (Gpd1, Q5DTS5); 1-Acyl-sn-glycerol-3-phosphate acyltransferase epsilon (Agpat5, Q9D1E8); 1-acyl-sn-glycerol-3-phosphate acyltransferase epsilon (Agpat5, Q8CGN6); Phosphatidate cytidylyltransferase 2 (Cds2, Q99L43); Phosphatidate cytidylyltransferase 2 (Cds2, Q6NSU1); CDP-diacylglycerol--glycerol-3-phosphate 3-phosphatidyltransferase, mitochondrial (Pgs1, Q8BHF7); CDP-diacylglycerol--glycerol-3-phosphate 3-phosphatidyltransferase, mitochondrial (Pgs1, Q8R4R7); Phosphatidylglycerophosphatase and protein-tyrosine phosphatase 1 (Ptpmt1, Q66GT5); Phosphatidylglycerophosphatase and protein-tyrosine phosphatase 1 (Ptpmt1, Q9D622); Glycerol-3-phosphate acyltransferase; Cardiolipin synthase

Genes in the diagram
Gpam, Crls1

Metabolites
Anteisopentadecanoyl-CoA; CDP-DG(i-13:0/a-15:0); CDP-DG(i-24:0/i-22:0); Coenzyme A; Cytidine monophosphate; Cytidine triphosphate; Dihydroxyacetone phosphate; Glycerol 3-phosphate; Hydrogen Ion; Isotridecanoyl-CoA; LysoPA(i-13:0/0:0); NAD; NADH; PA(i-13:0/a-15:0); PG(16:0/16:0); PGP(i-13:0/a-15:0); Phosphate; Pyrophosphate; Water

References
PMID 3027100, PMID 3755721, PMID 3015943, PMID 1721057, PMID 16682971, PMID 16141072